AGORA2 Escherichia sp 1 1 43: Alanine and aspartate metabolism
Organism: Escherichia sp 1 1 43
8 reactions and 11 genes.

1. Alanine Racemase, EC 5.1.1.1
   L-alanine ⇌ D-alanine  (cytosol)
   Genes: 457400.3.328.peg

2. D-alanine--D-alanine ligase (EC 6.3.2.4)
   2 D-alanine + ATP → ADP + D-Alanyl-D-alanine + H+ + phosphate  (cytosol)
   Genes: 457400.3.peg.174

3. Argininosuccinate Lyase, EC 4.3.2.1
   N(omega)-(L-Arginino)succinate ⇌ L-arginine + Fumarate  (cytosol)
   Genes: 457400.3.2068_26.peg

4. Argininosuccinate Synthase, EC 6.3.4.5
   L-aspartate + ATP + L-citrulline → AMP + N(omega)-(L-Arginino)succinate + H+ + Diphosphate  (cytosol)
   Genes: 457400.3.1113_23.peg

5. asparagine synthetase, EC 6.3.1.1
   L-aspartate + ATP + Ammonium → AMP + L-asparagine + H+ + Diphosphate  (cytosol)
   Genes: 457400.3.1821.peg

6. L-Asparagine Amidohydrolase / Cyanoamino Acid Metabolism / Nitrogen Metabolism Ec:3.5.1.1 Ec:3.5.1.38
   L-asparagine + H2O → L-aspartate + Ammonium  (cytosol)
   Genes: 457400.3.1302_15.peg

7. L-aspartase, EC 4.3.1.1
   L-aspartate → Fumarate + Ammonium  (cytosol)
   Genes: 457400.3.peg.2047 or 457400.3.peg.293 or 457400.3.peg.421 or 457400.3.peg.79

8. Aspartate Transaminase, EC 2.6.1.1
   2-Oxoglutarate + L-aspartate ⇌ L-glutamate + Oxaloacetate  (cytosol)
   Genes: 457400.3.566.peg